Cardiolipin Biosynthesis CL(i-16:0/i-16:0/i-17:0/18:2(9Z,11Z)) (PW546511)

Organism: Mus musculus
Category: Metabolic
Propagated by homology from PW467501

Reactions among these elements:
1. Dihydroxyacetone phosphate + NADH => Glycerol 3-phosphate + NAD; enzyme: Glycerol-3-phosphate dehydrogenase [NAD(+)], cytoplasmic (Gpd1)

Proteins:
Glycerol-3-phosphate dehydrogenase [NAD(+)], cytoplasmic (Gpd1, P13707); Glycerol-3-phosphate dehydrogenase [NAD(+)], cytoplasmic (Gpd1, Q5DTS5); 1-Acyl-sn-glycerol-3-phosphate acyltransferase epsilon (Agpat5, Q9D1E8); 1-acyl-sn-glycerol-3-phosphate acyltransferase epsilon (Agpat5, Q8CGN6); Phosphatidate cytidylyltransferase 2 (Cds2, Q99L43); Phosphatidate cytidylyltransferase 2 (Cds2, Q6NSU1); CDP-diacylglycerol--glycerol-3-phosphate 3-phosphatidyltransferase, mitochondrial (Pgs1, Q8BHF7); CDP-diacylglycerol--glycerol-3-phosphate 3-phosphatidyltransferase, mitochondrial (Pgs1, Q8R4R7); Phosphatidylglycerophosphatase and protein-tyrosine phosphatase 1 (Ptpmt1, Q66GT5); Phosphatidylglycerophosphatase and protein-tyrosine phosphatase 1 (Ptpmt1, Q9D622); Glycerol-3-phosphate acyltransferase; Cardiolipin synthase

Genes in the diagram:
Gpam, Crls1

Metabolites:
CDP-DG(i-16:0/i-16:0); CDP-DG(i-17:0/18:2(9Z,11Z)); Coenzyme A; Cytidine monophosphate; Cytidine triphosphate; Dihydroxyacetone phosphate; Glycerol 3-phosphate; Hydrogen Ion; Isohexadecanoyl-CoA; NAD; NADH; PG(16:0/16:0); Phosphate; Pyrophosphate; Water

Summary:
Cardiolipin (CL) is an important component of the inner mitochondrial membrane where it constitutes about 20% of the total lipid composition. It is essential for the optimal function of numerous enzymes that are involved in mitochondrial energy metabolism (Wikipedia). Cardiolipin biosynthesis occurs mainly in the mitochondria, but there also exists an alternative synthesis route for CDP-diacylglycerol that takes place in the endoplasmic reticulum. This second route may supplement this pathway. All membrane-localized enzymes are coloured dark green in the image. First, dihydroxyacetone phosphate (or glycerone phosphate) from glycolysis is used by the cytosolic enzyme glycerol-3-phosphate dehydrogenase [NAD(+)] to synthesize sn-glycerol 3-phosphate. Second, the mitochondrial outer membrane enzyme glycerol-3-phosphate acyltransferase esterifies an acyl-group to the sn-1 position of sn-glycerol 3-phosphate to form 1-acyl-sn-glycerol 3-phosphate (lysophosphatidic acid or LPA). Third, the enzyme 1-acyl-sn-glycerol-3-phosphate acyltransferase converts LPA into phosphatidic acid (PA or 1,2-diacyl-sn-glycerol 3-phosphate) by esterifying an acyl-group to the sn-2 position of the glycerol backbone. PA is then transferred to the inner mitochondrial membrane to continue cardiolipin synthesis. Fourth, magnesium-dependent phosphatidate cytidylyltransferase catalyzes the conversion of PA into CDP-diacylglycerol. Fifth, CDP-diacylglycerol--glycerol-3-phosphate 3-phosphatidyltransferase synthesizes phosphatidylglycerophosphate (PGP). Sixth, phosphatidylglycerophosphatase and protein-tyrosine phosphatase dephosphorylates PGP to form phosphatidylglycerol (PG). Last, cardiolipin synthase catalyzes the synthesis of cardiolipin by transferring a phosphatidyl group from a second CDP-diacylglycerol to PG. It requires a divalent metal cation cofactor.